Membrane bioenergetics in an organism or community that the file does not name
Subsystem of SRR9220105.asm1 (Gibbons-Lab/2021_microbiome_course_data), a genome-scale metabolic model of an organism or community that the file does not name. It holds 5 reactions and 16 genes.
The model file names no subsystems; reactions are grouped by the subsystem or pathway that their identifiers have in BiGG, VMH, KEGG or MetaCyc, so a group may be only a fragment of its pathway.

1. Menaquinol oxidase  71 protons
   2 H+ [cytosol] + Menaquinol 7 [cytosol] + 0.5 O2 [cytosol] => H2O [cytosol] + 2 H+ [extracellular space] + Menaquinone 7 [cytosol]
   Genes: (k141_401_337 and k141_441_30) or (k141_77_66 and k141_77_67) or (k141_401_246 and k141_401_247 and k141_401_337 and k141_441_30)

2. Menauinol oxidase  72 protons
   4 H+ [cytosol] + Menaquinol 7 [cytosol] + 0.5 O2 [cytosol] => H2O [cytosol] + 4 H+ [extracellular space] + Menaquinone 7 [cytosol]
   Genes: k141_77_65 and k141_77_66 and k141_77_67

3. FMN reductase  NADPH dependent
   FMN C17H19N4O9P + H+ + Nicotinamide adenine dinucleotide phosphate - reduced => Flavin mononucleotide reduced C17H21N4O9P + Nicotinamide adenine dinucleotide phosphate  (cytosol)
   Genes: k141_5_211

4. Heme O synthase, EC 2.5.1.-
   Farnesyl diphosphate + H2O + Protoheme => Heme O C49H56FeN4O5 + Diphosphate  (cytosol)
   Genes: k141_77_69

5. Nitrate reductase
   2 H+ [cytosol] + Menaquinol 7 [cytosol] + Nitrate [cytosol] => H2O [cytosol] + 2 H+ [extracellular space] + Menaquinone 7 [cytosol] + Nitrite [cytosol]
   Genes: k141_56_157 or (k141_301_181 and k141_56_157) or (k141_353_1 and k141_353_4 and k141_82_27) or (k141_353_2 and k141_353_3 and k141_353_4)

Genes: k141_401_337, k141_441_30, k141_77_66, k141_77_67, k141_401_246, k141_401_247, k141_77_65, k141_5_211, k141_77_69, k141_56_157, k141_301_181, k141_353_1, k141_353_4, k141_82_27, k141_353_2, k141_353_3